Aminoacyl-tRNA biosynthesis in Ehrlichia chaffeensis str. Heartland
Subsystem of 1249651.3 (emmamglass/Bacterial_Pathogens_GENRE_Database), a genome-scale metabolic model of Ehrlichia chaffeensis str. Heartland. It holds 21 reactions and 23 genes.
The model file names no subsystems; reactions are grouped by the subsystem or pathway that their identifiers have in BiGG, VMH, KEGG or MetaCyc, so a group may be only a fragment of its pathway.
Gene identifiers with a prefix, such as ech:ECH_0196, appear to be sequence matches in KEGG and can belong to other species.

1. L-Phenylalanine:tRNA(Ala) ligase (AMP-forming) (rxn30163_c), EC 6.1.1.20
   L-Phenylalanine + tRNA(Phe) + ATP <-> L-Phenylalanyl-tRNA(Phe) + PPi + AMP + H+  (cytosol)
   Genes: ech:ECH_0196 or echa:ECHHL_0373

2. L-Cysteine:tRNA(Cys) ligase (AMP-forming) (rxn06435_c), EC 6.1.1.16
   tRNA(Cys) + ATP + L-Cysteine <-> L-Cysteinyl-tRNA(Cys) + PPi + AMP + H+  (cytosol)
   Genes: echa:ECHHL_0680

3. Glycine:tRNA(Gly) ligase (AMP-forming) (rxn35213_c), EC 6.1.1.14
   tRNA(Gly) + ATP + Glycine <-> Glycyl-tRNA(Gly) + PPi + AMP + H+  (cytosol)
   Genes: ech:ECH_0023 or ech:ECH_0024

4. Aspartyl-tRNA synthetase (rxn30161_c), EC 6.1.1.12, 6.1.1.23
   tRNA(Asp) + ATP + L-Aspartate <-> L-Aspartyl-tRNA(Asp) + PPi + AMP + H+  (cytosol)
   Genes: echa:ECHHL_0284

5. Arginyl-tRNA synthetase (rxn30352_c), EC 6.1.1.19
   L-Arginine + tRNA(Arg) + ATP <-> L-Arginyl-tRNA + PPi + AMP + H+  (cytosol)
   Genes: echa:ECHHL_0470

6. L-Leucine:tRNA(Leu) ligase (AMP-forming) (rxn30168_c), EC 6.1.1.4
   L-Leucine + tRNA(Leu) + ATP <-> L-Leucyl-tRNA + PPi + AMP + H+  (cytosol)
   Genes: ech:ECH_0794

7. L-Tryptophan -tRNA(Trp) ligase (AMP-forming) (rxn30443_c), EC 6.1.1.2
   L-Tryptophan + tRNA(Trp) + ATP <-> L-Tryptophanyl-tRNA(Trp) + PPi + AMP + H+  (cytosol)
   Genes: ech:ECH_0167

8. L-Threonine:tRNA(Thr) ligase (AMP-forming) (rxn30166_c), EC 6.1.1.3
   L-Threonine + tRNA(Thr) + ATP <-> L-Threonyl-tRNA(Thr) + PPi + AMP + 2 H+  (cytosol)
   Genes: ech:ECH_0006

9. L-Valine:tRNAVal ligase (AMP-forming) (rxn35534_c), EC 6.1.1.9
   L-Valine + tRNA(Val) + ATP <-> L-Valyl-tRNA(Val) + PPi + AMP + H+  (cytosol)
   Genes: echa:ECHHL_0939

10. L-Proline:tRNA(Pro) ligase (AMP-forming) (rxn06445_c), EC 6.1.1.15
   tRNA(Pro) + ATP + L-Proline <-> L-Prolyl-tRNA(Pro) + PPi + AMP + 2 H+  (cytosol)
   Genes: ech:ECH_0740

11. L-Lysine:tRNALys ligase (AMP-forming) (rxn30164_c), EC 6.1.1.6
   tRNA(Lys) + ATP + L-Lysine <-> L-Lysyl-tRNA + PPi + AMP  (cytosol)
   Genes: ech:ECH_0626

12. L-Methionine:tRNAMet ligase (AMP-forming) (rxn30165_c), EC 6.1.1.10
   tRNA(Met) + ATP + L-Methionine <-> PPi + AMP + H+ + L-Methionyl-tRNA  (cytosol)
   Genes: ech:ECH_1000

13. L-Serine:tRNA(Ser) ligase (AMP-forming) (rxn06446_c), EC 6.1.1.11
   tRNA(Ser) + ATP + L-Serine <-> L-Seryl-tRNA(Ser) + PPi + AMP + 2 H+  (cytosol)
   Genes: echa:ECHHL_0512

14. Isoleucyl-tRNA synthetase (rxn30401_c), EC 6.1.1.5
   L-Isoleucine + tRNA(Ile) + ATP <-> L-Isoleucyl-tRNA(Ile) + PPi + AMP + H+  (cytosol)
   Genes: gxl:H845_2502 or ech:ECH_0538

15. Alanine---Trna Ligase (rxn34556_c), EC 6.1.1.7
   tRNA(Ala) + ATP + L-Alanine <-> L-Alanyl-tRNA + PPi + AMP + H+  (cytosol)
   Genes: ech:ECH_0981

16. Histidyl-tRNA synthetase (rxn30394_c), EC 6.1.1.21
   L-Histidine + tRNA(His) + ATP <-> L-Histidyl-tRNA(His) + PPi + AMP + H+  (cytosol)
   Genes: ech:ECH_0291

17. L-Tyrosine:tRNA(Tyr) ligase (AMP-forming) (rxn30167_c), EC 6.1.1.1
   tRNA(Tyr) + ATP + L-Tyrosine <-> L-Tyrosyl-tRNA(Tyr) + PPi + AMP + H+  (cytosol)
   Genes: echj:ECHJAX_0994

18. Asparaginyl-Trna Synthetase, Miotchondrial (rxn30354_c), EC 6.1.1.22
   L-Asparagine + tRNA(Asn) + ATP <-> PPi + AMP + H+ + Asn-tRNA(Asn)  (cytosol)

19. Asp-tRNA(Asn):L-glutamine amido-ligase (ADP-forming) (rxn11595_c), EC 6.3.5.6
   Asn-tRNA(Asn) + ADP + Phosphate + L-Glutamate + 2 H+ <-> Asp-tRNA(Asn) + H2O + ATP + L-Glutamine  (cytosol)
   Genes: ech:ECH_0703 or ech:ECH_0813 or ech:ECH_1025

20. Glu-Trna(Gln):L-Glutamine Amido-Ligase(Adp-Forming) (rxn10534_c), EC 6.3.5.7
   Glu-tRNA(Gln) + H2O + ATP + L-Glutamine <-> Gln-tRNA(Gln) + ADP + Phosphate + L-Glutamate + H+  (cytosol)
   Genes: ech:ECH_0703 or ech:ECH_0813 or ech:ECH_1025

21. Glutamate-Trna Ligase (Glutamyl-Trna Synthetase) (Glurs), Putative (rxn31244_c), EC 6.1.1.24
   tRNA(Gln) + ATP + L-Glutamate <-> PPi + AMP + Glu-tRNA(Gln)  (cytosol)